A KEGG organism pathway
Organism: Corynebacterium diphtheriae CDCE 8392 (Prokaryotes > Bacteria > Actinomycetota > Corynebacterium)
Projected from a reference pathway through KEGG orthologs, so not all of it need apply to this organism.

Genes
cwlM (CDCE8392_2264): putative hydrolase [K01448; EC 3.5.1.28]
ppiA (CDCE8392_0022): peptidyl-prolyl cis-trans isomerase [K03767; EC 5.2.1.8]

This pathway is Cationic antimicrobial peptide (CAMP) resistance - Corynebacterium diphtheriae CDCE 8392.
KEGG pathway cdd01503
Class: Human Diseases > Drug resistance: antimicrobial
